Tyrosine metabolism in Lactobacillus equicursoris DSM 19284 = JCM 14600 = CIP 110162
Subsystem of Lactobacillus equicursoris DSM 19284 = JCM 14600 = CIP 110162 (Tjmoutinho/Lactobacillus), a genome-scale metabolic model of Lactobacillus equicursoris DSM 19284 = JCM 14600 = CIP 110162. It holds 4 reactions and 10 genes.
The model file names no subsystems; reactions are grouped by the subsystem or pathway that their identifiers have in BiGG, VMH, KEGG or MetaCyc, so a group may be only a fragment of its pathway.

reaction | equation | compartment | EC | gene rule | PMID
rxn00529_c: L-tyrosine carboxy-lyase (tyramine-forming) | H+ + L-Tyrosine → CO2 + Tyramine | cytosol | 4.1.1.25, 4.1.1.28 | 1293597_._3_._peg_._1892 or 1293597_._3_._peg_._1893 or 1293597_._3_._peg_._1894 | -
rxn01499_c: 3,4-Dihydroxy-L-phenylalanine carboxy-lyase | H+ + L-Dopa ⇌ CO2 + Dopamine | cytosol | 4.1.1.25, 4.1.1.28 | 1293597_._3_._peg_._1892 or 1293597_._3_._peg_._1893 or 1293597_._3_._peg_._1894 | -
rxn00033_c: 4-Hydroxyphenylpyruvate:oxygen oxidoreductase (decarboxylating) | O2 + 2 p-hydroxyphenylpyruvate ⇌ 2 CO2 + 2 4-Hydroxyphenylacetate | cytosol | 1.2.3.13 | 1293597_._3_._peg_._947 | -
rxn03333_c: 3,4-Dihydroxyphenylethyleneglycol:NAD+ oxidoreductase | NAD + 3,4-Dihydroxyphenylethyleneglycol ⇌ NADH + H+ + 3,4-Dihydroxymandelaldehyde | cytosol | 1.1.1.1 | 1293597_._3_._peg_._2752 or 1293597_._3_._peg_._2753 or 1293597_._3_._peg_._563 or 1293597_._3_._peg_._564 or 1293597_._3_._peg_._767 or 1293597_._3_._peg_._768 | -